A KEGG organism pathway
Organism: Bradyrhizobium genosp. L (Prokaryotes > Bacteria > Alphaproteobacteria > Bradyrhizobium)
Derived from the reference map by orthology, which does not show that the pathway is active here.

Reaction sequence 1 (genes listed for only part of it):
(1) Pyruvate => (R)-2-Methylmalate. Reaction R07399. No gene is listed for this step.
(2) (R)-2-Methylmalate <=> 2-Methylmaleate. (R)-2-Methylmalate <=> 2-Methylmaleate + H2O (R03896, EC 4.2.1.35). Catalysed by 3-isopropylmalate/(R)-2-methylmalate dehydratase large subunit: leuC (IC762_07945), leuC (IC762_01740); 3-isopropylmalate/(R)-2-methylmalate dehydratase small subunit: leuD (IC762_07950), leuD (IC762_01700).
(3) 2-Methylmaleate <=> D-erythro-3-Methylmalate. 2-Methylmaleate + H2O <=> D-erythro-3-Methylmalate (R03898, EC 4.2.1.35). Catalysed by 3-isopropylmalate/(R)-2-methylmalate dehydratase large subunit: leuC; 3-isopropylmalate/(R)-2-methylmalate dehydratase small subunit: leuD.
(4) D-erythro-3-Methylmalate <=> 2-Oxobutanoate. 2-Oxobutanoate + CO2 + NADH + H+ <=> D-erythro-3-Methylmalate + NAD+ (R00994, EC 1.1.1.85). Catalysed by 3-isopropylmalate dehydrogenase: leuB (IC762_07955), IC762_10470, leuB (IC762_01655).

Further reactions:
Pyruvate => (S)-2-Acetolactate. (S)-2-Acetolactate + CO2 <=> 2 Pyruvate (R00226, EC 2.2.1.6). Catalysed by acetolactate synthase I/II/III large subunit: IC762_11560, IC762_14675, IC762_26315, IC762_28125, IC762_28440, IC762_29450, IC762_05810; acetolactate synthase I/III small subunit: ilvN (IC762_26305).
Itaconate <=> Itaconyl-CoA. ATP + Itaconate + CoA <=> ADP + Orthophosphate + Itaconyl-CoA (R02404, EC 6.2.1.5). Catalysed by succinyl-CoA synthetase alpha subunit: sucD (IC762_01945); succinyl-CoA synthetase beta subunit: sucC (IC762_01935).
Itaconyl-CoA <=> Itaconate. Succinyl-CoA + Itaconate <=> Succinate + Itaconyl-CoA (R02407, EC 2.8.3.-). Catalysed by itaconate CoA-transferase: IC762_28235.
(S)-2-Methylmalate <=> (3S)-Citramalyl-CoA. Succinyl-CoA + (S)-2-Methylmalate <=> Succinate + (3S)-Citramalyl-CoA (R03154, EC 2.8.3.22). Catalysed by itaconate CoA-transferase: IC762_28235.

This pathway is C5-Branched dibasic acid metabolism - Bradyrhizobium genosp. L.
KEGG pathway bgk00660
Class: Metabolism > Carbohydrate metabolism
